A KEGG organism pathway
Organism: Planococcus sp. PAMC 21323 (Prokaryotes > Bacteria > Bacilli > Planococcus)
The steps and any description are KEGG's general ones. This genome's genes are matched to them by orthology.

Reactions
L-Tyrosine <=> 3-(4-Hydroxyphenyl)pyruvate. L-Tyrosine + 2-Oxoglutarate <=> 3-(4-Hydroxyphenyl)pyruvate + L-Glutamate (R00734, EC 2.6.1.1, 2.6.1.9). Catalysed by aspartate aminotransferase: Plano_1759; histidinol-phosphate aminotransferase: Plano_0195.
Prephenate => 3-(4-Hydroxyphenyl)pyruvate. Prephenate + NAD+ <=> 3-(4-Hydroxyphenyl)pyruvate + CO2 + NADH + H+ (R01728, EC 1.3.1.12). Catalysed by prephenate dehydrogenase: Plano_1781.

The pathway described above: Novobiocin biosynthesis - Planococcus sp. PAMC 21323
KEGG pathway pln00401
Class: Metabolism > Biosynthesis of other secondary metabolites
